One subsystem of metaCycRxns (SysBioChalmers/RAVEN), a genome-scale metabolic model of an organism or community that the file does not name: 7 reactions.

- S-Adenosyl-L-methionine + a carboxymethyluridine in tRNA → 5-2-me-oxy-2-oxo-et-ur-34-tRNA + S-Adenosyl-homocysteine. ABH8 (EC 2.1.1.229), no gene assigned.
- 5-2-me-oxy-2-oxo-et-ur-34-tRNA + ATP + C-terminal Gly-NH-CH(2)-C(O)SH residue + H2O → AMP + PPi + 2 H+ + C-terminal Gly-Gly residue + a 5-(2-methoxy-2-oxoethyl)2-thiouridine34 in tRNA. RXN-18699, no gene assigned.
- ATP + H+ + C-terminal Gly-Gly residue → Adenylated-ThiS-Proteins + PPi. RXN-18700, no gene assigned.
- Adenylated-ThiS-Proteins + A(H2) + C15812 → AMP + an oxidized electron carrier + -Cys- + H+ + C-terminal Gly-NH-CH(2)-C(O)SH residue. RXN-18701, no gene assigned.
- -Cys- (MOCS3-L-cysteine) + C15812 (TUM1-S-sulfanylcysteine) → C15812 (MOCS3-S-sulfanylcysteine) + -Cys- (TUM1-L-cysteine). aldose 1-epimerase, no gene assigned.
- C15812 (L-Cysteine-Desulfurase-persulfide) + -Cys- (TUM1-L-cysteine) → -Cys- (Cysteine-Desulfurase-L-cysteine) + C15812 (TUM1-S-sulfanylcysteine). aldose 1-epimerase, no gene assigned.
- L-Cysteine + -Cys- → L-Alanine + C15812. IscS, no gene assigned.

Subsystem: tRNA-uridine 2-thiolation (cytoplasmic)